RNA degradation - Candidatus Karelsulcia muelleri Sulcia-ALF
KEGG pathway smv03018
Organism: Candidatus Karelsulcia muelleri Sulcia-ALF (Prokaryotes > Bacteria > Bacteroidota > Karelsulcia)
Genes are placed on KEGG's reference pathway by orthology. The organism may not use every step.
Only part of this genome's gene assignments is listed here.
Class: Genetic Information Processing > Folding, sorting and degradation

## Genes
* pnp (SULALF_175): polyribonucleotide nucleotidyltransferase [K00962; EC 2.7.7.8]
* rho (SULALF_005): transcription termination factor Rho [K03628]
* dnaK (SULALF_069): molecular chaperone DnaK [K04043]
* groEL (SULALF_155): chaperonin GroEL [K04077; EC 5.6.1.7]
